1710.44 (emmamglass/ProbioticsAndWomensHealth): Thiamine metabolism
Organism: Cellulosimicrobium cellulans
9 reactions and 14 genes.
The model file names no subsystems; reactions are grouped by the subsystem or pathway that their identifiers have in BiGG, VMH, KEGG or MetaCyc, so a group may be only a fragment of its pathway.
Gene identifiers with a prefix, such as span:AWL63_22025, appear to be sequence matches in KEGG and can belong to other species.

- Toxopyrimidine + ATP ⇌ ADP + H+ + 4-Amino-5-phosphomethyl-2-methylpyrimidine in the cytosol. Hydroxymethylpyrimidine Kinase (Phosphorylating) (EC 2.7.1.49), encoded by span:AWL63_22025 or cet:B8281_14285 or pit:PIN17_A0736.
- 4-Amino-5-phosphomethyl-2-methylpyrimidine + ATP ⇌ ADP + 4-Amino-2-methyl-5-diphosphomethylpyrimidine in the cytosol. Hydroxymethylpyrimidine Phosphokinase (EC 2.7.4.7), encoded by span:AWL63_22025 or cet:B8281_14285 or pit:PIN17_A0736.
- 4-Methyl-5--2-phosphoethyl-thiazole + 4-Amino-2-methyl-5-diphosphomethylpyrimidine + H+ ⇌ PPi + Thiamine phosphate in the cytosol. Tmp-Ppase (EC 2.5.1.3), encoded by cet:B8281_17285.
- Thiamine phosphate + H2O → Thiamin + Phosphate + H+ in the cytosol. Rxnqt-4191.D (EC 3.1.3.-, 3.1.3.100, 3.1.3.2), encoded by psuu:Psuf_007680 or cet:B8281_08590 or oek:FFI11_018410 or cet:B8281_09080 or llm:llmg_1854 or ahg:AHOG_13555.
- H2O + TPP ⇌ Phosphate + H+ + Thiamine phosphate in the cytosol. Thiamin Diphosphate Phosphohydrolase (EC 3.6.1.15), encoded by psuu:Psuf_007680 or cet:B8281_09080.
- ATP + Thiamine phosphate → ADP + TPP in the cytosol. ATP:thiamin-phosphate phosphotransferase (EC 2.7.4.16), encoded by cet:B8281_10260.
- 4-Methyl-5--2-hydroxyethyl-thiazole + Toxopyrimidine → H2O + Thiamin in the cytosol. Thiamin Hydrolase (EC 3.5.99.2), encoded by cet:B8281_08300.
- Glycine → Iminoglycine + 2 H+ in the cytosol. glycine oxidase (EC 1.4.3.19), encoded by cet:B8281_17290.
- Pyruvate + H+ + Glyceraldehyde3-phosphate → CO2 + 1-deoxy-D-xylulose5-phosphate in the cytosol. 1-Deoxy-D-Xylulose-5-Phosphate Synthase (EC 2.2.1.7), encoded by cet:B8281_13895.

Genes: psuu:Psuf_007680, cet:B8281_08590, oek:FFI11_018410, cet:B8281_09080, llm:llmg_1854, ahg:AHOG_13555, cet:B8281_17285, span:AWL63_22025, cet:B8281_14285, pit:PIN17_A0736, cet:B8281_08300, cet:B8281_17290, cet:B8281_10260, cet:B8281_13895